Arginine and proline metabolism in Lactobacillus taiwanensis
Subsystem of Lactobacillus taiwanensis strain 111w (Tjmoutinho/Lactobacillus), a genome-scale metabolic model of Lactobacillus taiwanensis. It holds 8 reactions and 6 genes.
The model file names no subsystems; reactions are grouped by the subsystem or pathway that their identifiers have in BiGG, VMH, KEGG or MetaCyc, so a group may be only a fragment of its pathway.

reaction | equation | compartment | EC | gene rule | PMID
Creatinine iminohydrolase | H2O + H+ + Creatinine <=> NH3 + N-Methylhydantoin | cytosol | 3.5.4.1, 3.5.4.21 | 508451_._13_._peg_._1496 | -
1-Pyrroline-4-hydroxy-2-carboxylate aminohydrolase (decyclizing) | NH3 + 2,5-Dioxopentanoate => H2O + H+ + 1-Pyrroline-4-hydroxy-2-carboxylate | cytosol | 3.5.4.22 | 508451_._13_._peg_._1495 | -
L-glutamate 5-semialdehyde dehydratase (spontaneous) | L-Glutamate5-semialdehyde => H2O + H+ + 1-Pyrroline-5-carboxylate | cytosol | - | - | -
gamma-glutamyl-gamma aminobutyric acid dehydrogenase | H2O + NADP + gamma-glutamyl-gamma-butyraldehyde => NADPH + 2 H+ + gamma-Glutamyl-GABA | cytosol | 1.2.1.- | 508451_._13_._peg_._828 | -
N2-Acetyl-L-ornithine amidohydrolase | H2O + N-Acetylornithine <=> Acetate + Ornithine | cytosol | 3.5.1.14, 3.5.1.16 | 508451_._13_._peg_._1143 | -
L-ornithine carboxy-lyase (putrescine-forming) | Ornithine + H+ => CO2 + Putrescine | cytosol | 4.1.1.17 | 508451_._13_._peg_._1369 or 508451_._13_._peg_._834 | -
4-aminobutanal:NAD+ 1-oxidoreductase | H2O + NAD + 4-Aminobutanal => NADH + 2 H+ + GABA | cytosol | 1.2.1.-, 1.2.1.19, 1.2.1.3 | 508451_._13_._peg_._828 | -
rxn05126 | H2O + NAD + gamma-glutamyl-gamma-butyraldehyde => NADH + 2 H+ + gamma-Glutamyl-GABA | cytosol | 1.2.1.- | 508451_._13_._peg_._828 | -

Genes: 508451_._13_._peg_._1496, 508451_._13_._peg_._1369, 508451_._13_._peg_._834, 508451_._13_._peg_._1495, 508451_._13_._peg_._828, 508451_._13_._peg_._1143